Path2Models BMID000000141705: Vitamin B6 metabolism
Organism: Shewanella baltica (strain OS185)
15 reactions and 13 genes.
The model assigns no subsystems; reactions are grouped by the KEGG pathway of their KEGG reaction, so a group may be only a fragment of its pathway. Arrows are two-way because the pipeline did not curate directions.

- H2O + pyridoxamine 5'-phosphate(1-) + dioxygen ⇌ NH4(+) + pyridoxal 5'-phosphate + hydrogen peroxide in the intracellular. Pyridoxamine-5'-phosphate:oxygen oxidoreductase (deaminating) (EC 1.4.3.5), encoded by Shew185_1763 or MetaCyc_GJ99_1051_MONOMER or MetaCyc_GJ99_1810_MONOMER. KEGG R00277.
- H2O + dioxygen + pyridoxaminium(1+) ⇌ NH4(+) + hydrogen peroxide + pyridoxal in the intracellular. Pyridoxamine:oxygen oxidoreductase (deaminating) (EC 1.4.3.5), encoded by Shew185_1763. KEGG R01710.
- dioxygen + pyridoxine ⇌ hydrogen peroxide + pyridoxal in the intracellular. Pyridoxine:oxygen oxidoreductase (deaminating) (EC 1.1.3.12, 1.4.3.5), encoded by Shew185_1763. KEGG R01711.
- H(+) + pyridoxal + NADPH ⇌ pyridoxine + NADP(+) in the intracellular. Pyridoxine:NADP+ 4-oxidoreductase (EC 1.1.1.65), encoded by Shew185_1763. KEGG R01708.
- H(+) + pyridoxine 5'-phosphate(2-) + ADP ⇌ ATP + pyridoxine in the intracellular. ATP:pyridoxine 5'-phosphotransferase (EC 2.7.1.-, 2.7.1.35), no gene assigned. KEGG R01909.
- H(+) + pyridoxal 5'-phosphate + ADP ⇌ ATP + pyridoxal in the intracellular. ATP:pyridoxal 5'-phosphotransferase (EC 2.7.1.35), no gene assigned. KEGG R00174.
- dioxygen + pyridoxine 5'-phosphate(2-) ⇌ pyridoxal 5'-phosphate + hydrogen peroxide in the intracellular. Pyridoxine 5-phosphate:oxygen oxidoreductase (EC 1.4.3.5), encoded by Shew185_1763 or MetaCyc_GJ99_1810_MONOMER. KEGG R00278.
- H(+) + 2 H2O + pyridoxine 5'-phosphate(2-) + phosphate ⇌ 3-ammonio-2-oxopropyl phosphate(1-) + 1-deoxy-D-xylulose 5-phosphate(2-) in the intracellular. pyridoxine 5'-phosphate synthase (EC 2.6.99.2), encoded by Shew185_1248 or MetaCyc_GJ99_1283_MONOMER. KEGG R05838.
- 2 H(+) + (2S)-2-amino-3-oxo-4-(phosphonatooxy)butanoate ⇌ 3-ammonio-2-oxopropyl phosphate(1-) + CO(2) in the intracellular. R07406 (EC 1.1.1.262), no gene assigned. KEGG R07406.
- H(+) + pyridoxamine 5'-phosphate(1-) + ADP ⇌ ATP + pyridoxaminium(1+) in the intracellular. ATP:pyridoxal 5'-phosphotransferase (EC 2.7.1.35), no gene assigned. KEGG R02493.
- H2O + 4-(phosphonooxy)-L-threonine ⇌ 4-hydroxy-L-threonine + phosphate in the intracellular. O-Phospho-4-hydroxy-L-threonine phospho-lyase (adding water) (EC 4.2.3.1), encoded by Shew185_1273. KEGG R05086.
- 2 H(+) + NADH(2-) + (2S)-2-amino-3-oxo-4-(phosphonatooxy)butanoate ⇌ 4-(phosphonooxy)-L-threonine + NAD(+) in the intracellular. NAD-dependent threonine 4-phosphate dehydrogenase (EC 1.1.1.262), encoded by Shew185_1047 or MetaCyc_GJ99_1075_MONOMER. KEGG R05681.
- H(+) + NADH(2-) + (R)-3-hydroxy-2-oxo-4-(phosphonatoooxy)butanoate ⇌ 4-O-phosphonato-D-erythronate(3-) + NAD(+) in the intracellular. 4-phospho-D-erythronate:NAD+ 2-oxidoreductase (EC 1.1.1.290), encoded by Shew185_2762 or MetaCyc_GJ99_2843_MONOMER. KEGG R04210.
- H2O + D-erythrose 4-phosphate(2-) + NAD(+) ⇌ 2 H(+) + NADH(2-) + 4-O-phosphonato-D-erythronate(3-) in the intracellular. D-erythrose 4-phosphate:NAD+ oxidoreductase (EC 1.2.1.72), encoded by MetaCyc_GJ99_3659_MONOMER. KEGG R01825.
- 2-oxoglutarate + 4-(phosphonooxy)-L-threonine ⇌ (R)-3-hydroxy-2-oxo-4-(phosphonatoooxy)butanoate + L-glutamate in the intracellular. O-Phospho-4-hydroxy-L-threonine:2-oxoglutarate aminotransferase (EC 2.6.1.52), encoded by Shew185_2286 or MetaCyc_GJ99_2349_MONOMER. KEGG R05085.

Genes: Shew185_1763, MetaCyc_GJ99_1051_MONOMER, MetaCyc_GJ99_1810_MONOMER, Shew185_1273, Shew185_1047, MetaCyc_GJ99_1075_MONOMER, Shew185_2286, MetaCyc_GJ99_2349_MONOMER, Shew185_2762, MetaCyc_GJ99_2843_MONOMER, Shew185_1248, MetaCyc_GJ99_1283_MONOMER, MetaCyc_GJ99_3659_MONOMER